# Propanoate metabolism - Actinobacillus genomosp. 2
KEGG pathway agk00640
Organism: Actinobacillus genomosp. 2 (Prokaryotes > Bacteria > other Gammaproteobacteria > Actinobacillus)
The steps and any description are KEGG's general ones. This genome's genes are matched to them by orthology.
Class: Metabolism > Carbohydrate metabolism

Reactions:
* Propenoyl-CoA <=> 3-Hydroxypropionyl-CoA. 3-Hydroxypropionyl-CoA <=> Propenoyl-CoA + H2O (R03045, EC 4.2.1.17). Catalysed by 3-hydroxyacyl-CoA dehydrogenase / enoyl-CoA hydratase / 3-hydroxybutyryl-CoA epimerase: NYR60_02220.
* 2-Oxobutanoate <=> Propanoyl-CoA. 2-Oxobutanoate + CoA <=> Propanoyl-CoA + Formate (R06987, EC 2.3.1.54). Catalysed by formate C-acetyltransferase: pflB (NYR60_04330).
* Acetyl-CoA => Malonyl-CoA. ATP + Acetyl-CoA + HCO3- <=> ADP + Orthophosphate + Malonyl-CoA (R00742, EC 6.4.1.2). Catalysed by acetyl-CoA carboxylase, biotin carboxylase subunit: accC (NYR60_09315); acetyl-CoA carboxylase carboxyl transferase subunit alpha: accA (NYR60_08410); acetyl-CoA carboxylase biotin carboxyl carrier protein: accB (NYR60_09320).
* Glycerone phosphate => Methylglyoxal. Glycerone phosphate <=> Methylglyoxal + Orthophosphate (R01016, EC 4.2.3.3). Catalysed by methylglyoxal synthase: mgsA (NYR60_08465).
* Propane-1,2-diol <=> (S)-Lactaldehyde. Propane-1,2-diol + NAD+ <=> (S)-Lactaldehyde + NADH + H+ (R02257, EC 1.1.1.77). Catalysed by lactaldehyde reductase: fucO (NYR60_07750).
